# De Novo Triacylglycerol Biosynthesis TG(18:2(9Z,12Z)/18:3(9Z,12Z,15Z)/22:4(7Z,10Z,13Z,16Z)) (SMP0090705, PW091725)

Organism: Rattus norvegicus
Category: Metabolic

## Description
A triglyceride (TG, triacylglycerol, TAG, or triacylglyceride) is an ester derived from glycerol and three fatty acids. Triglycerides are the main constituents of body fat in humans and other animals, as well as vegetable fat. They are also present in the blood to enable the bidirectional transference of adipose fat and blood glucose from the liver, and are a major component of human skin oils (Wikipedia). De novo biosynthesis of triglycerides is also known as the phosphatidic acid pathway, and it is mainly associated with the liver and adipose tissue. All membrane-localized enzymes are coloured dark green in the image. First, dihydroxyacetone phosphate (or glycerone phosphate) from glycolysis is used by the cytosolic enzyme glycerol-3-phosphate dehydrogenase [NAD(+)] to synthesize sn-glycerol 3-phosphate. Second, the mitochondrial outer membrane enzyme glycerol-3-phosphate acyltransferase esterifies an acyl-group to the sn-1 position of sn-glycerol 3-phosphate to form 1-acyl-sn-glycerol 3-phosphate (lysophosphatidic acid or LPA). The next three steps are localized to the endoplasmic reticulum membrane. The enzyme 1-acyl-sn-glycerol-3-phosphate acyltransferase converts LPA into phosphatidic acid (1,2-diacyl-sn-glycerol 3-phosphate) by esterifying an acyl-group to the sn-2 position of the glycerol backbone. Next, magnesium-dependent phosphatidate phosphatase catalyzes the conversion of phosphatidic acid into diacylglycerol. Last, the enzyme diacylglycerol O-acyltransferase synthesizes triacylglycerol from diacylglycerol and a fatty acyl-CoA.

## Proteins
Glycerol-3-phosphate dehydrogenase [NAD(+)] (Gpd1l, D3ZAP9); Glycerol-3-phosphate acyltransferase 2, mitochondrial (Gpat2, D3ZI76); 1-acylglycerol-3-phosphate O-acyltransferase 1; Lipin 2; Diacylglycerol O-acyltransferase 1 (Dgat1, Q9ERM3)

## Metabolites
Adrenoyl-CoA; Coenzyme A; DG(18:2(9Z,12Z)/18:3(9Z,12Z,15Z)/0:0); Dihydroxyacetone phosphate; Glycerol 3-phosphate; Hydrogen Ion; LPA(18:2(9Z,12Z)/0:0); Linoleoyl-CoA; NAD; NADH; PA(18:2(9Z,12Z)/18:3(9Z,12Z,15Z)); Phosphate; TG(18:2(9Z,12Z)/18:3(9Z,12Z,15Z)/22:4(7Z,10Z,13Z,16Z)); Water; alpha-Linolenoyl-CoA

## Reactions and transport
1. NADH + Dihydroxyacetone phosphate + Hydrogen Ion => NAD + Glycerol 3-phosphate; catalyst: Glycerol-3-phosphate dehydrogenase [NAD(+)], cytoplasmic (Gpd1l)
2. Linoleoyl-CoA + Glycerol 3-phosphate => Coenzyme A + LPA(18:2(9Z,12Z)/0:0); catalyst: Glycerol-3-phosphate acyltransferase 2, mitochondrial (Gpat2)
3. Transport: LPA(18:2(9Z,12Z)/0:0) [Mitochondrial Outer Membrane] => LPA(18:2(9Z,12Z)/0:0) [Endoplasmic Reticulum Membrane]
4. alpha-Linolenoyl-CoA + LPA(18:2(9Z,12Z)/0:0) => Coenzyme A + PA(18:2(9Z,12Z)/18:3(9Z,12Z,15Z)); catalyst: 1-acylglycerol-3-phosphate O-acyltransferase 1
5. PA(18:2(9Z,12Z)/18:3(9Z,12Z,15Z)) + Water => DG(18:2(9Z,12Z)/18:3(9Z,12Z,15Z)/0:0) + Phosphate; catalyst: Lipin 2
6. DG(18:2(9Z,12Z)/18:3(9Z,12Z,15Z)/0:0) + Adrenoyl-CoA => Coenzyme A + TG(18:2(9Z,12Z)/18:3(9Z,12Z,15Z)/22:4(7Z,10Z,13Z,16Z)); catalyst: Diacylglycerol O-acyltransferase (Dgat1)

## Linked pathways
Glycolysis via Dihydroxyacetone phosphate